P1_F2 (Mvgnu/glyclact): Transport of unknown mechanism
Organism: an organism or community that the file does not name
4 reactions.
The model file names no subsystems; reactions are grouped by the subsystem or pathway that their identifiers have in BiGG, VMH, KEGG or MetaCyc, so a group may be only a fragment of its pathway.

- Acetamide [extracellular space] => Acetamide [cytosol]. Acetamide transport, extracellular, no gene assigned.
- Biotin [cytosol] <=> Biotin [extracellular space]. Release of biotin across the basolatral membrane, no gene assigned.
- Hydroxylamine [extracellular space] => Hydroxylamine [cytosol]. HAMt, no gene assigned.
- Isobutyric acid [cytosol] => Isobutyric acid [extracellular space]. IBUTt, no gene assigned.